Galactose metabolism in Veillonella infantium
Subsystem of 1911679.3 (emmamglass/ProbioticsAndWomensHealth), a genome-scale metabolic model of Veillonella infantium. It holds 7 reactions and 5 genes.
The model file names no subsystems; reactions are grouped by the subsystem or pathway that their identifiers have in BiGG, VMH, KEGG or MetaCyc, so a group may be only a fragment of its pathway.
Gene identifiers with a prefix, such as vdn:NCTC11831_01282, appear to be sequence matches in KEGG and can belong to other species.

1. 4-epimerase (rxn38829_c), EC 5.1.3.2
   UDP-glucose ⇌ UDP-galactose  (cytosol)
   Genes: vdn:NCTC11831_01282 or vpr:Vpar_0659

2. UDP-D-galactopyranose furanomutase (rxn00358_c), EC 5.4.99.9
   UDP-galactose ⇌ UDP-D-galacto-1,4-furanose  (cytosol)
   Genes: vdn:NCTC11831_00023

3. UDPglucose:alpha-D-galactose-1-phosphate uridylyltransferase (rxn00701_c), EC 2.7.7.12
   D-Galactose 1-phosphate + UDP-glucose ⇌ UDP-galactose + Glucose-1-phosphate  (cytosol)
   Genes: dfd:Desfe_0627

4. CTP:D-Tagatose 6-phosphate 1-phosphotransferase (rxn32803_c), EC 2.7.1.11
   D-Tagatose 6-phosphate + CTP ⇌ D-Tagatose 1,6-biphosphate + H+ + CDP  (cytosol)
   Genes: vdn:NCTC11831_00821

5. ITP:D-Tagatose 6-phosphate 1-phosphotransferase (rxn32571_c), EC 2.7.1.11
   ITP + D-Tagatose 6-phosphate ⇌ IDP + H+ + D-Tagatose 1,6-biphosphate  (cytosol)
   Genes: vdn:NCTC11831_00821

6. UTP:D-Tagatose 6-phosphate 1-phosphotransferase (rxn32492_c), EC 2.7.1.11
   UTP + D-Tagatose 6-phosphate ⇌ UDP + H+ + D-Tagatose 1,6-biphosphate  (cytosol)
   Genes: vdn:NCTC11831_00821

7. ATP:D-tagatose-6-phosphate 1-phosphotransferase (rxn33087_c), EC 2.7.1.11, 2.7.1.144, 2.7.1.56
   ATP + D-Tagatose 6-phosphate ⇌ ADP + H+ + D-Tagatose 1,6-biphosphate  (cytosol)
   Genes: vdn:NCTC11831_00821

Genes: vdn:NCTC11831_01282, vpr:Vpar_0659, vdn:NCTC11831_00821, vdn:NCTC11831_00023, dfd:Desfe_0627